Exchange and demand reactions in Acinetobacter pittii TG6411
Subsystem of Acinetobacter_pittii_TG6411_SEED_model (opencobra/COBRA.papers), a genome-scale metabolic model of Acinetobacter pittii TG6411. It holds 123 reactions.

Boundary reactions, extracellular_0, both ways: H+; Fumarate; Nitrite; Ornithine; Succinate; L-methionine R-oxide; Pb; Glycine; L-alanylglycine; ala-L-Thr-L; PPi; ala-L-glu-L; Salicin; L-Proline; Na+; Cd2+; Cbl; GLUM; D-Fructose; H2O; L-Glutamate; Ubiquinone-8; Ubiquinol-8; Cu2+; D-Mannitol; L-Leucine; Cys-Gly; (R)-3-Hydroxybutanoate; NH3; L-Arginine; hexanesulfonate; Fe2+; Malonate; Maltose; Gly-Met; Phosphate; GABA; L-Methionine; Citrate; Zn2+; Palmitate; L-Histidine; ala-L-asp-L; Sucrose; L-Isoleucine; ethanesulfonate; Dulcose; Taurine; Gly-Phe; D-Serine; L-Serine; D-Methionine; L-Aspartate; N-Acetyl-D-glucosamine; Gly-Cys; L-Lysine; Ursin; XAN; Gly-Gln; Allantoin; fe3; Sorbitol; Vitamin B12r; D-Alanine; Cytosine; D-Galactonate; Mg; K+; D-Mannose; Thiamin; Acetoacetate; Butyrate; L-Lactate; Isethionate; butanesulfonate; BET; L-Alanine; D-Mucic acid; L-Tryptophan; L-Malate; Gly-Tyr; Sulfate; Myristic acid; D-Glucarate; Co2+; L-Methionine S-oxide; Cl-; 2-Oxoglutarate; Hg2+; Ala-Leu; Nitrate; Aminoethanol; L-Cysteate; gly-asp-L; D-Glucose; MOPS; TRHL; HYXN; Sulfoacetate; gly-pro-L; H2S2O3; Gly-Leu; L-Tyrosine; O2; Vitamin B12; Choline; gly-glu-L; L-Valine; methanesulfonate; Ala-Gln; Uracil; met-L-ala-L; gly-asn-L; ocdca; Ala-His; L-Phenylalanine; CO2; Ca2+; Mn2+; Spermidine; Menaquinone 7.

Boundary reactions, cytosol_0, both ways: S-Adenosyl-4-methylthio-2-oxobutanoate; Biomass.